Cardiolipin Biosynthesis CL(22:5(4Z,7Z,10Z,13Z,16Z)/16:1(9Z)/16:1(9Z)/18:0) (SMP0316824)

Organism: Mus musculus
Category: Metabolite Pathway / Metabolic

Summary
Cardiolipin (CL) is an important component of the inner mitochondrial membrane where it constitutes about 20% of the total lipid composition. It is essential for the optimal function of numerous enzymes that are involved in mitochondrial energy metabolism (Wikipedia). Cardiolipin biosynthesis occurs mainly in the mitochondria, but there also exists an alternative synthesis route for CDP-diacylglycerol that takes place in the endoplasmic reticulum. This second route may supplement this pathway. All membrane-localized enzymes are coloured dark green in the image. First, dihydroxyacetone phosphate (or glycerone phosphate) from glycolysis is used by the cytosolic enzyme glycerol-3-phosphate dehydrogenase [NAD(+)] to synthesize sn-glycerol 3-phosphate. Second, the mitochondrial outer membrane enzyme glycerol-3-phosphate acyltransferase esterifies an acyl-group to the sn-1 position of sn-glycerol 3-phosphate to form 1-acyl-sn-glycerol 3-phosphate (lysophosphatidic acid or LPA). Third, the enzyme 1-acyl-sn-glycerol-3-phosphate acyltransferase converts LPA into phosphatidic acid (PA or 1,2-diacyl-sn-glycerol 3-phosphate) by esterifying an acyl-group to the sn-2 position of the glycerol backbone. PA is then transferred to the inner mitochondrial membrane to continue cardiolipin synthesis. Fourth, magnesium-dependent phosphatidate cytidylyltransferase catalyzes the conversion of PA into CDP-diacylglycerol. Fifth, CDP-diacylglycerol--glycerol-3-phosphate 3-phosphatidyltransferase synthesizes phosphatidylglycerophosphate (PGP). Sixth, phosphatidylglycerophosphatase and protein-tyrosine phosphatase dephosphorylates PGP to form phosphatidylglycerol (PG). Last, cardiolipin synthase catalyzes the synthesis of cardiolipin by transferring a phosphatidyl group from a second CDP-diacylglycerol to PG. It requires a divalent metal cation cofactor.

References
PMID 3027100, PMID 3755721, PMID 3015943, PMID 1721057, PMID 16682971, PMID 16141072